Fatty acid biosynthesis - Burkholderiales bacterium GJ-E10
KEGG pathway bbag00061
Organism: Burkholderiales bacterium GJ-E10 (Prokaryotes > Bacteria > Betaproteobacteria > unclassified Burkholderiales)
Genes are placed on KEGG's reference pathway by orthology. The organism may not use every step.
Class: Metabolism > Lipid metabolism

Fatty acid biosynthesis, elongation (module M00083, complete in this genome):
(1) Acetyl-[acyl-carrier protein] + Malonyl-[acyl-carrier protein] => Acetoacetyl-[acp]. Acetyl-[acyl-carrier protein] + Malonyl-[acyl-carrier protein] <=> Acetoacetyl-[acp] + CO2 + Acyl-carrier protein (R04355, EC 2.3.1.179). Catalysed by 3-oxoacyl-[acyl-carrier-protein] synthase II: E1O_17810, E1O_26050.
(2) Acetoacetyl-[acp] <=> (3R)-3-Hydroxybutanoyl-[acyl-carrier protein]. (3R)-3-Hydroxybutanoyl-[acyl-carrier protein] + NADP+ <=> Acetoacetyl-[acp] + NADPH + H+ (R04533, EC 1.1.1.100). Catalysed by 3-oxoacyl-[acyl-carrier protein] reductase: E1O_17830, E1O_26060.
(3) (3R)-3-Hydroxybutanoyl-[acyl-carrier protein] <=> But-2-enoyl-[acyl-carrier protein]. (3R)-3-Hydroxybutanoyl-[acyl-carrier protein] <=> But-2-enoyl-[acyl-carrier protein] + H2O (R04428, EC 4.2.1.59). Catalysed by 3-hydroxyacyl-[acyl-carrier-protein] dehydratase: E1O_15430, E1O_26100.
(4) But-2-enoyl-[acyl-carrier protein] <=> Butyryl-[acp]. Butyryl-[acp] + NAD+ <=> But-2-enoyl-[acyl-carrier protein] + NADH + H+ (R04429, EC 1.3.1.9). Catalysed by enoyl-[acyl-carrier protein] reductase I: E1O_01300. Alternatively: Butyryl-[acp] + NADP+ <=> But-2-enoyl-[acyl-carrier protein] + NADPH + H+ (R04430, EC 1.3.1.10). Catalysed by enoyl-[acyl-carrier protein] reductase I: E1O_01300.
(5) Butyryl-[acp] + Malonyl-[acyl-carrier protein] => 3-Oxohexanoyl-[acp]. Butyryl-[acp] + Malonyl-[acyl-carrier protein] <=> 3-Oxohexanoyl-[acp] + CO2 + Acyl-carrier protein (R04952, EC 2.3.1.179). Catalysed by 3-oxoacyl-[acyl-carrier-protein] synthase II: E1O_17810, E1O_26050.
(6) 3-Oxohexanoyl-[acp] <=> (3R)-3-Hydroxyhexanoyl-[acyl-carrier protein]. (3R)-3-Hydroxyhexanoyl-[acyl-carrier protein] + NADP+ <=> 3-Oxohexanoyl-[acp] + NADPH + H+ (R04953, EC 1.1.1.100). Catalysed by 3-oxoacyl-[acyl-carrier protein] reductase: E1O_17830, E1O_26060.
(7) (3R)-3-Hydroxyhexanoyl-[acyl-carrier protein] <=> trans-Hex-2-enoyl-[acp]. (3R)-3-Hydroxyhexanoyl-[acyl-carrier protein] <=> trans-Hex-2-enoyl-[acp] + H2O (R04954, EC 4.2.1.59). Catalysed by 3-hydroxyacyl-[acyl-carrier-protein] dehydratase: E1O_15430, E1O_26100.
(8) trans-Hex-2-enoyl-[acp] <=> Hexanoyl-[acp]. Hexanoyl-[acp] + NAD+ <=> trans-Hex-2-enoyl-[acp] + NADH + H+ (R04955, EC 1.3.1.9). Catalysed by enoyl-[acyl-carrier protein] reductase I: E1O_01300. Alternatively: Hexanoyl-[acp] + NADP+ <=> trans-Hex-2-enoyl-[acp] + NADPH + H+ (R04956, EC 1.3.1.10). Catalysed by enoyl-[acyl-carrier protein] reductase I: E1O_01300.
(9) Hexanoyl-[acp] + Malonyl-[acyl-carrier protein] => 3-Oxooctanoyl-[acp]. Hexanoyl-[acp] + Malonyl-[acyl-carrier protein] <=> 3-Oxooctanoyl-[acp] + CO2 + Acyl-carrier protein (R04957, EC 2.3.1.179). Catalysed by 3-oxoacyl-[acyl-carrier-protein] synthase II: E1O_17810, E1O_26050.
(10) 3-Oxooctanoyl-[acp] <=> (3R)-3-Hydroxyoctanoyl-[acyl-carrier protein]. (3R)-3-Hydroxyoctanoyl-[acyl-carrier protein] + NADP+ <=> 3-Oxooctanoyl-[acp] + NADPH + H+ (R04536, EC 1.1.1.100). Catalysed by 3-oxoacyl-[acyl-carrier protein] reductase: E1O_17830, E1O_26060.
(11) (3R)-3-Hydroxyoctanoyl-[acyl-carrier protein] <=> trans-Oct-2-enoyl-[acp]. (3R)-3-Hydroxyoctanoyl-[acyl-carrier protein] <=> trans-Oct-2-enoyl-[acp] + H2O (R04537, EC 4.2.1.59). Catalysed by 3-hydroxyacyl-[acyl-carrier-protein] dehydratase: E1O_15430, E1O_26100.
(12) trans-Oct-2-enoyl-[acp] <=> Octanoyl-[acp]. Octanoyl-[acp] + NAD+ <=> trans-Oct-2-enoyl-[acp] + NADH + H+ (R04958, EC 1.3.1.9). Catalysed by enoyl-[acyl-carrier protein] reductase I: E1O_01300. Alternatively: Octanoyl-[acp] + NADP+ <=> trans-Oct-2-enoyl-[acp] + NADPH + H+ (R04959, EC 1.3.1.10). Catalysed by enoyl-[acyl-carrier protein] reductase I: E1O_01300.
(13) Octanoyl-[acp] + Malonyl-[acyl-carrier protein] => 3-Oxodecanoyl-[acp]. Octanoyl-[acp] + Malonyl-[acyl-carrier protein] <=> 3-Oxodecanoyl-[acp] + CO2 + Acyl-carrier protein (R04960, EC 2.3.1.179). Catalysed by 3-oxoacyl-[acyl-carrier-protein] synthase II: E1O_17810, E1O_26050.
(14) 3-Oxodecanoyl-[acp] <=> (3R)-3-Hydroxydecanoyl-[acyl-carrier protein]. (3R)-3-Hydroxydecanoyl-[acyl-carrier protein] + NADP+ <=> 3-Oxodecanoyl-[acp] + NADPH (R04534, EC 1.1.1.100). Catalysed by 3-oxoacyl-[acyl-carrier protein] reductase: E1O_17830, E1O_26060.
(15) (3R)-3-Hydroxydecanoyl-[acyl-carrier protein] <=> trans-Dec-2-enoyl-[acp]. (3R)-3-Hydroxydecanoyl-[acyl-carrier protein] <=> trans-Dec-2-enoyl-[acp] + H2O (R04535, EC 4.2.1.59). Catalysed by 3-hydroxyacyl-[acyl-carrier-protein] dehydratase: E1O_15430, E1O_26100.
(16) trans-Dec-2-enoyl-[acp] <=> Decanoyl-[acp]. Decanoyl-[acp] + NAD+ <=> trans-Dec-2-enoyl-[acp] + NADH + H+ (R04961, EC 1.3.1.9). Catalysed by enoyl-[acyl-carrier protein] reductase I: E1O_01300. Alternatively: Decanoyl-[acp] + NADP+ <=> trans-Dec-2-enoyl-[acp] + NADPH + H+ (R04962, EC 1.3.1.10). Catalysed by enoyl-[acyl-carrier protein] reductase I: E1O_01300.
(17) Decanoyl-[acp] + Malonyl-[acyl-carrier protein] => 3-Oxododecanoyl-[acp]. Decanoyl-[acp] + Malonyl-[acyl-carrier protein] <=> 3-Oxododecanoyl-[acp] + CO2 + Acyl-carrier protein (R04963, EC 2.3.1.179). Catalysed by 3-oxoacyl-[acyl-carrier-protein] synthase II: E1O_17810, E1O_26050.
(18) 3-Oxododecanoyl-[acp] <=> (3R)-3-Hydroxydodecanoyl-[acyl-carrier protein]. (3R)-3-Hydroxydodecanoyl-[acyl-carrier protein] + NADP+ <=> 3-Oxododecanoyl-[acp] + NADPH + H+ (R04964, EC 1.1.1.100). Catalysed by 3-oxoacyl-[acyl-carrier protein] reductase: E1O_17830, E1O_26060.
(19) (3R)-3-Hydroxydodecanoyl-[acyl-carrier protein] <=> trans-Dodec-2-enoyl-[acp]. (3R)-3-Hydroxydodecanoyl-[acyl-carrier protein] <=> trans-Dodec-2-enoyl-[acp] + H2O (R04965, EC 4.2.1.59). Catalysed by 3-hydroxyacyl-[acyl-carrier-protein] dehydratase: E1O_15430, E1O_26100.
(20) trans-Dodec-2-enoyl-[acp] <=> Dodecanoyl-[acyl-carrier protein]. Dodecanoyl-[acyl-carrier protein] + NAD+ <=> trans-Dodec-2-enoyl-[acp] + NADH + H+ (R04724, EC 1.3.1.9). Catalysed by enoyl-[acyl-carrier protein] reductase I: E1O_01300. Alternatively: Dodecanoyl-[acyl-carrier protein] + NADP+ <=> trans-Dodec-2-enoyl-[acp] + NADPH + H+ (R04725, EC 1.3.1.10). Catalysed by enoyl-[acyl-carrier protein] reductase I: E1O_01300.
(21) Dodecanoyl-[acyl-carrier protein] + Malonyl-[acyl-carrier protein] => 3-Oxotetradecanoyl-[acp]. Dodecanoyl-[acyl-carrier protein] + Malonyl-[acyl-carrier protein] <=> 3-Oxotetradecanoyl-[acp] + CO2 + Acyl-carrier protein (R04726, EC 2.3.1.179). Catalysed by 3-oxoacyl-[acyl-carrier-protein] synthase II: E1O_17810, E1O_26050.
(22) 3-Oxotetradecanoyl-[acp] <=> (3R)-3-Hydroxytetradecanoyl-[acyl-carrier protein]. (3R)-3-Hydroxytetradecanoyl-[acyl-carrier protein] + NADP+ <=> 3-Oxotetradecanoyl-[acp] + NADPH + H+ (R04566, EC 1.1.1.100). Catalysed by 3-oxoacyl-[acyl-carrier protein] reductase: E1O_17830, E1O_26060.
(23) (3R)-3-Hydroxytetradecanoyl-[acyl-carrier protein] <=> trans-Tetradec-2-enoyl-[acp]. (3R)-3-Hydroxytetradecanoyl-[acyl-carrier protein] <=> trans-Tetradec-2-enoyl-[acp] + H2O (R04568, EC 4.2.1.59). Catalysed by 3-hydroxyacyl-[acyl-carrier-protein] dehydratase: E1O_15430, E1O_26100.
(24) trans-Tetradec-2-enoyl-[acp] <=> Tetradecanoyl-[acp]. Tetradecanoyl-[acp] + NAD+ <=> trans-Tetradec-2-enoyl-[acp] + NADH + H+ (R04966, EC 1.3.1.9). Catalysed by enoyl-[acyl-carrier protein] reductase I: E1O_01300. Alternatively: Tetradecanoyl-[acp] + NADP+ <=> trans-Tetradec-2-enoyl-[acp] + NADPH + H+ (R04967, EC 1.3.1.10). Catalysed by enoyl-[acyl-carrier protein] reductase I: E1O_01300.
(25) Tetradecanoyl-[acp] + Malonyl-[acyl-carrier protein] => 3-Oxohexadecanoyl-[acp]. Tetradecanoyl-[acp] + Malonyl-[acyl-carrier protein] <=> 3-Oxohexadecanoyl-[acp] + CO2 + Acyl-carrier protein (R04968, EC 2.3.1.179). Catalysed by 3-oxoacyl-[acyl-carrier-protein] synthase II: E1O_17810, E1O_26050.
(26) 3-Oxohexadecanoyl-[acp] <=> (3R)-3-Hydroxypalmitoyl-[acyl-carrier protein]. (3R)-3-Hydroxypalmitoyl-[acyl-carrier protein] + NADP+ <=> 3-Oxohexadecanoyl-[acp] + NADPH + H+ (R04543, EC 1.1.1.100). Catalysed by 3-oxoacyl-[acyl-carrier protein] reductase: E1O_17830, E1O_26060.
(27) (3R)-3-Hydroxypalmitoyl-[acyl-carrier protein] <=> trans-Hexadec-2-enoyl-[acp]. (3R)-3-Hydroxypalmitoyl-[acyl-carrier protein] <=> trans-Hexadec-2-enoyl-[acp] + H2O (R04544, EC 4.2.1.59). Catalysed by 3-hydroxyacyl-[acyl-carrier-protein] dehydratase: E1O_15430, E1O_26100.
(28) trans-Hexadec-2-enoyl-[acp] <=> Hexadecanoyl-[acp]. Hexadecanoyl-[acp] + NAD+ <=> trans-Hexadec-2-enoyl-[acp] + NADH + H+ (R04969, EC 1.3.1.9). Catalysed by enoyl-[acyl-carrier protein] reductase I: E1O_01300. Alternatively: Hexadecanoyl-[acp] + NADP+ <=> trans-Hexadec-2-enoyl-[acp] + NADPH + H+ (R04970, EC 1.3.1.10). Catalysed by enoyl-[acyl-carrier protein] reductase I: E1O_01300.

Fatty acid biosynthesis, initiation (module M00082, complete in this genome):
(1) Acetyl-CoA <=> Malonyl-CoA. ATP + Acetyl-CoA + HCO3- <=> ADP + Orthophosphate + Malonyl-CoA (R00742, EC 6.4.1.2). Catalysed by acetyl-CoA carboxylase, biotin carboxylase subunit: E1O_00040; acetyl-CoA carboxylase carboxyl transferase subunit alpha: E1O_21210; acetyl-CoA carboxylase carboxyl transferase subunit beta: E1O_09420; acetyl-CoA carboxylase biotin carboxyl carrier protein: E1O_00050.
(2) Malonyl-CoA => Malonyl-[acyl-carrier protein]. Malonyl-CoA + Acyl-carrier protein <=> CoA + Malonyl-[acyl-carrier protein] (R01626, EC 2.3.1.39). Catalysed by [acyl-carrier-protein] S-malonyltransferase: E1O_17840.
(3) From the substrate of step 1: Acetyl-CoA => Acetyl-[acyl-carrier protein]. Reaction R01624. No gene is listed for this step.
(4) Acetyl-[acyl-carrier protein] + Malonyl-[acyl-carrier protein] => Acetoacetyl-[acp]. Reaction R04355 (E1O_17810, E1O_26050), as in step 1 of module M00083.
Alternative to steps 3-4: Acetyl-CoA + Malonyl-[acyl-carrier protein] => Acetoacetyl-[acp]. Acetyl-CoA + Malonyl-[acyl-carrier protein] <=> Acetoacetyl-[acp] + CoA + CO2 (R10707, EC 2.3.1.180). Catalysed by 3-oxoacyl-[acyl-carrier-protein] synthase III: E1O_17850, E1O_26080.

Further reactions:
Hexadecanoic acid => Palmitoyl-CoA. ATP + Hexadecanoic acid + CoA <=> AMP + Palmitoyl-CoA + Diphosphate (R01280, EC 6.2.1.3). Catalysed by long-chain-fatty-acid---CoA ligase: E1O_03600.
Acyl-[acyl-carrier protein] + Malonyl-[acyl-carrier protein] => 3-Oxoacyl-[acyl-carrier protein]. Acyl-[acyl-carrier protein] + Malonyl-[acyl-carrier protein] <=> 3-Oxoacyl-[acyl-carrier protein] + CO2 + Acyl-carrier protein (R02768, EC 2.3.1.179). Catalysed by 3-oxoacyl-[acyl-carrier-protein] synthase II: E1O_17810, E1O_26050.
3-Oxoacyl-[acyl-carrier protein] <=> (3R)-3-Hydroxyacyl-[acyl-carrier protein]. (3R)-3-Hydroxyacyl-[acyl-carrier protein] + NADP+ <=> 3-Oxoacyl-[acyl-carrier protein] + NADPH + H+ (R02767, EC 1.1.1.100). Catalysed by 3-oxoacyl-[acyl-carrier protein] reductase: E1O_17830, E1O_26060.
(3R)-3-Hydroxyacyl-[acyl-carrier protein] <=> trans-2,3-Dehydroacyl-[acyl-carrier protein]. (3R)-3-Hydroxyacyl-[acyl-carrier protein] <=> trans-2,3-Dehydroacyl-[acyl-carrier protein] + H2O (R10208, EC 4.2.1.59). Catalysed by 3-hydroxyacyl-[acyl-carrier-protein] dehydratase: E1O_15430, E1O_26100.
trans-2,3-Dehydroacyl-[acyl-carrier protein] <=> Acyl-[acyl-carrier protein]. Acyl-[acyl-carrier protein] + NAD+ <=> trans-2,3-Dehydroacyl-[acyl-carrier protein] + NADH + H+ (R01403, EC 1.3.1.9). Catalysed by enoyl-[acyl-carrier protein] reductase I: E1O_01300.
trans-2,3-Dehydroacyl-[acyl-carrier protein] <=> Acyl-[acyl-carrier protein]. Acyl-[acyl-carrier protein] + NADP+ <=> trans-2,3-Dehydroacyl-[acyl-carrier protein] + NADPH + H+ (R01404, EC 1.3.1.10). Catalysed by enoyl-[acyl-carrier protein] reductase I: E1O_01300.
Hexadecanoyl-[acp] + Malonyl-[acyl-carrier protein] => 3-Oxostearoyl-[acp]. Hexadecanoyl-[acp] + Malonyl-[acyl-carrier protein] <=> 3-Oxostearoyl-[acp] + Acyl-carrier protein + CO2 (R07762, EC 2.3.1.179). Catalysed by 3-oxoacyl-[acyl-carrier-protein] synthase II: E1O_17810, E1O_26050.
3-Oxostearoyl-[acp] <=> (3R)-3-Hydroxyoctadecanoyl-[acyl-carrier protein]. 3-Oxostearoyl-[acp] + NADPH + H+ <=> (3R)-3-Hydroxyoctadecanoyl-[acyl-carrier protein] + NADP+ (R07763, EC 1.1.1.100). Catalysed by 3-oxoacyl-[acyl-carrier protein] reductase: E1O_17830, E1O_26060.
(3R)-3-Hydroxyoctadecanoyl-[acyl-carrier protein] <=> (2E)-Octadecenoyl-[acp]. (3R)-3-Hydroxyoctadecanoyl-[acyl-carrier protein] <=> (2E)-Octadecenoyl-[acp] + H2O (R07764, EC 2.3.1.-, 4.2.1.-). Catalysed by 3-hydroxyacyl-[acyl-carrier-protein] dehydratase: E1O_15430, E1O_26100.
(2E)-Octadecenoyl-[acp] <=> Octadecanoyl-[acyl-carrier protein]. (2E)-Octadecenoyl-[acp] + NADH + H+ <=> Octadecanoyl-[acyl-carrier protein] + NAD+ (R07765, EC 1.3.1.9). Catalysed by enoyl-[acyl-carrier protein] reductase I: E1O_01300.
Long-chain fatty acid => Long-chain acyl-CoA. ATP + Long-chain fatty acid + CoA <=> AMP + Diphosphate + Long-chain acyl-CoA (R00390, EC 6.2.1.3). Catalysed by long-chain-fatty-acid---CoA ligase: E1O_03600.

Compounds on the reference map, across all species:
Acetyl-CoA; Malonyl-CoA; Palmitoyl-CoA; Acyl-[acyl-carrier protein]; Acyl-carrier protein; Hexadecanoic acid; Malonate; Long-chain fatty acid; 3-Oxoacyl-[acyl-carrier protein]; trans-2,3-Dehydroacyl-[acyl-carrier protein]; (9Z)-Octadecenoic acid; Oleoyl-[acyl-carrier protein]; Malonyl-[acyl-carrier protein]; (3R)-3-Hydroxyacyl-[acyl-carrier protein]; Octadecanoic acid; Decanoic acid; Dodecanoic acid; Long-chain acyl-CoA; Acetyl-[acyl-carrier protein]; Octadecanoyl-[acyl-carrier protein]; cis-Dec-3-enoyl-[acp]; But-2-enoyl-[acyl-carrier protein]; (3R)-3-Hydroxybutanoyl-[acyl-carrier protein]; (3R)-3-Hydroxydecanoyl-[acyl-carrier protein]; (3R)-3-Hydroxyoctanoyl-[acyl-carrier protein]; (3R)-3-Hydroxypalmitoyl-[acyl-carrier protein]; (3R)-3-Hydroxytetradecanoyl-[acyl-carrier protein]; Dodecanoyl-[acyl-carrier protein]; Acetoacetyl-[acp]; Butyryl-[acp]; 3-Oxohexanoyl-[acp]; (3R)-3-Hydroxyhexanoyl-[acyl-carrier protein]; trans-Hex-2-enoyl-[acp]; Hexanoyl-[acp]; 3-Oxooctanoyl-[acp]; trans-Oct-2-enoyl-[acp]; Octanoyl-[acp]; 3-Oxodecanoyl-[acp]; trans-Dec-2-enoyl-[acp]; Decanoyl-[acp]; 3-Oxododecanoyl-[acp]; (3R)-3-Hydroxydodecanoyl-[acyl-carrier protein]; trans-Dodec-2-enoyl-[acp]; 3-Oxotetradecanoyl-[acp]; trans-Tetradec-2-enoyl-[acp]; Tetradecanoyl-[acp]; 3-Oxohexadecanoyl-[acp]; trans-Hexadec-2-enoyl-[acp]; Hexadecanoyl-[acp]; Octanoic acid; Tetradecanoic acid; (9Z)-Hexadecenoic acid; 3-Oxostearoyl-[acp]; (3R)-3-Hydroxyoctadecanoyl-[acyl-carrier protein]; (2E)-Octadecenoyl-[acp]; Hexadecenoyl-[acyl-carrier protein]; Long-chain acyl-[acyl-carrier protein]; n-7 Unsaturated acyl-[acyl-carrier protein]

Modules complete in this genome:
beta-Oxidation, acyl-CoA synthesis (M00086)
Fatty acid biosynthesis, initiation (M00082)
Fatty acid biosynthesis, elongation (M00083)

Related pathways:
Citrate cycle (TCA cycle); Fatty acid degradation; Glycerolipid metabolism; Glycerophospholipid metabolism; Pyruvate metabolism; Lipoic acid metabolism
